One subsystem of filtered-Reactions.tbl (DriesClose/Validation-PaRMMoSaHN), a genome-scale metabolic model of an organism or community that the file does not name: 18 reactions and 1 gene.

1. Tryptamine:oxygen oxidoreductase(deaminating)(flavin-containing), EC 1.4.3.4, 1.4.3.9
   H2O + O2 + Tryptamine → NH3 + H2O2 + Indoleacetaldehyde  (cytosol)
   Genes: KDHFCO_01795

2. Tyramine:oxygen oxidoreductase(deaminating)(flavin-containing), EC 1.4.3.4, 1.4.3.9
   H2O + O2 + Tyramine → NH3 + H2O2 + 4-Hydroxyphenylacetaldehyde  (cytosol)
   Genes: KDHFCO_01795

3. Aminoacetone:oxygen oxidoreductase(deaminating)(flavin-containing), EC 1.4.3.4, 1.4.3.9
   H2O + O2 + Aminoacetone → NH3 + H2O2 + 2-Oxopropanal  (cytosol)
   Genes: KDHFCO_01795

4. 4-[(1R)-2-Amino-1-hydroxyethyl]-1,2-benzenediol:oxygen oxidoreductase(deaminating)(flavin-containing), EC 1.4.3.4, 1.4.3.9
   H2O + O2 + Arterenol → NH3 + H2O2 + 3,4-Dihydroxymandelaldehyde  (cytosol)
   Genes: KDHFCO_01795

5. Phenethylamine:oxygen oxidoreductase (deaminating), EC 1.4.3.4, 1.4.3.9
   H2O + O2 + Phenethylamine → NH3 + H2O2 + alpha-Tolualdehyde  (cytosol)
   Genes: KDHFCO_01795

6. 5-Hydroxytryptamine:oxygen oxidoreductase(deaminating)(flavin-containing), EC 1.4.3.4, 1.4.3.9
   H2O + O2 + Serotonin → NH3 + H2O2 + 5-Hydroxyindoleacetaldehyde  (cytosol)
   Genes: KDHFCO_01795

7. 4-[(1R)-1-Hydroxy-2-(methylamino)ethyl]-1,2-benzenediol:oxygen oxidoreductase(deaminating)(flavin-containing), EC 1.4.3.4, 1.4.3.9
   H2O + O2 + L-Adrenaline → H2O2 + Methanamine + 3,4-Dihydroxymandelaldehyde  (cytosol)
   Genes: KDHFCO_01795

8. N-Acetylputrescine:oxygen oxidoreductase(deaminating)(flavin-containing), EC 1.4.3.4, 1.4.3.9
   H2O + O2 + N-Acetylputrescine → NH3 + H2O2 + N4-Acetylaminobutanal  (cytosol)
   Genes: KDHFCO_01795

9. 4-(2-Aminoethyl)-1,2-benzenediol:oxygen oxidoreductase(deaminating)(flavin-containing), EC 1.4.3.4, 1.4.3.9
   H2O + O2 + Dopamine → NH3 + H2O2 + Protocatechuatealdehyde  (cytosol)
   Genes: KDHFCO_01795

10. N-Methylhistamine:oxygen oxidoreductase (deaminating) (copper-containing), EC 1.4.3.4, 1.4.3.9
   H2O + O2 + 3-Methylhistamine → NH3 + H2O2 + Methylimidazoleacetaldehyde  (cytosol)
   Genes: KDHFCO_01795

11. 3-Methoxytyramine:oxygen oxidoreductase (deaminating) (copper-containing), EC 1.4.3.4, 1.4.3.9
   H2O + O2 + 3-Methoxytyramine → NH3 + H2O2 + 3-Methoxy-4-hydroxyphenylacetaldehyde  (cytosol)
   Genes: KDHFCO_01795

12. L-Normetanephrine:oxygen oxidoreductase (deaminating) (copper-containing), EC 1.4.3.4, 1.4.3.9
   H2O + O2 + L-Normetanephrine → NH3 + H2O2 + 3-Methoxy-4-hydroxyphenylglycolaldehyde  (cytosol)
   Genes: KDHFCO_01795

13. L-Metanephrine:oxygen oxidoreductase (deaminating) (flavin-containing), EC 1.4.3.4, 1.4.3.9
   H2O + O2 + L-Metanephrine → H2O2 + Methanamine + 3-Methoxy-4-hydroxyphenylglycolaldehyde  (cytosol)
   Genes: KDHFCO_01795

14. 3-Hydroxykynurenamine:oxygen oxidoreductase(deaminating)(flavin-containing), EC 1.4.3.4, 1.4.3.9
   O2 + 3-Hydroxykynurenamine → NH3 + H2O2 + Quinoline-4,8-diol  (cytosol)
   Genes: KDHFCO_01795

15. 5-Hydroxykynurenamine:oxygen oxidoreductase(deaminating)(flavin-containing), EC 1.4.3.4, 1.4.3.9
   O2 + 5-Hydroxykynurenamine → NH3 + H2O2 + Quinoline-4,6-diol  (cytosol)
   Genes: KDHFCO_01795

16. didemethylcitalopram:oxygen oxidoreductase(deaminating)(flavin-containing), EC 1.4.3.4, 1.4.3.9
   H2O + O2 + Didemethylcitalopram → NH3 + H2O2 + Citalopram aldehyde  (cytosol)
   Genes: KDHFCO_01795

17. Citalopram:oxygen oxidoreductase(deaminating)(flavin-containing), EC 1.4.3.4, 1.4.3.9
   H2O + O2 + Citalopram → H2O2 + Citalopram aldehyde + (CH3)2NH  (cytosol)
   Genes: KDHFCO_01795

18. Demethylcitalopram:oxygen oxidoreductase(deaminating)(flavin-containing), EC 1.4.3.4, 1.4.3.9
   H2O + O2 + Demethylcitalopram → H2O2 + Methanamine + Citalopram aldehyde  (cytosol)
   Genes: KDHFCO_01795

Subsystem: L-tryptophan degradation VI (via tryptamine)